Homo sapiens (draeger-lab/SBTabEditor): Phenylalanine metabolism
Organism: Homo sapiens
36 reactions and 33 genes.

1. L-Phenylalanine:2-oxoglutarate aminotransferase, mitochondria, EC 2.6.1.1, 2.6.1.42, 2.6.1.5, 2.6.1.57, 2.6.1.58, 2.6.1.9
   2-Oxoglutarate + L-Phenylalanine <=> L-Glutamate + Phenylpyruvate  (mitochondria)
   Genes: TAT or GOT2
   KEGG R00694; MetaNetX MNXR102631

2. L-Phenylalanine,tetrahydrobiopterin:oxygen oxidoreductase (4-hydroxylating)
   O2 + L-Phenylalanine + Tetrahydrobiopterin => Tetrahydrobiopterin-4a-carbinolamine + L-Tyrosine  (cytosol)
   Genes: PAH
   MetaNetX MNXR102633

3. L-Tyrosine, Tetrahydrobiopterin:Oxygen Oxidoreductase (3-Hydroxylating)
   O2 + Tetrahydrobiopterin + L-Tyrosine => 3,4-Dihydroxy-L-phenylalanine + 6,7-Dihydrobiopterin + H2O  (cytosol)
   Genes: TH

4. HMR 6876
   2-Carboxy-2,3-dihydro-5,6-dihydroxyindole + L-dopaquinone <=> 3,4-Dihydroxy-L-phenylalanine + L-Dopachrome  (cytosol)

5. L-Tyrosine:Oxygen Oxidoreductase
   2 H+ + O2 + L-Tyrosine => 3,4-Dihydroxy-L-phenylalanine + H2O  (cytosol)
   Genes: TYR

6. L-Tyrosine oxidase, EC 1.4.3.2
   H2O + O2 + L-Tyrosine => 3-(4-Hydroxyphenyl)pyruvate + Hydrogen peroxide + Ammonium  (cytosol)
   Genes: IL4I1
   KEGG R00729; MetaNetX MNXR104995

7. (R)-4-Hydroxyphenyllactate Dehydrogenase
   3-(4-Hydroxyphenyl)pyruvate + H+ + NADH => 3 4 Hydroxyphenyl lactate + NAD+  (cytosol)

8. L-Tyrosine, L-Dopa:Oxygen Oxidoreductase
   O2 + L-Tyrosine => L-dopaquinone + H2O  (cytosol)
   Genes: TYR

9. L-Phenylalanine carboxy-lyase, EC 4.1.1.28, 4.1.1.53
   H+ + L-Phenylalanine => CO2 + Phenethylamine  (cytosol)
   Genes: DDC
   Rhea 19717, 19718; KEGG R00699; MetaNetX MNXR102650

10. Phenethylamine oxidase, EC 1.4.3.21, 1.4.3.4, 1.4.3.6
   H2O + O2 + Phenethylamine => Hydrogen peroxide + Ammonium + Phenylacetaldehyde  (cytosol)
   Genes: MAOB or MAOA or AOC2 or AOC1 or AOC2
   Rhea 25265, 25266; KEGG R02613; MetaNetX MNXR102461

11. Aldehyde dehydrogenase (phenylacetaldehyde, NAD), EC 1.2.1.39, 1.2.1.5
   H2O + NAD+ + Phenylacetaldehyde => 2 H+ + NADH + Phenylacetic acid  (cytosol)
   Genes: ALDH3B2 or ALDH3B1 or ALDH3A1 or ALDH1A3
   Rhea 21392, 21393; KEGG R02536; MetaNetX MNXR95743

12. Phenylacetate-CoA ligase, EC 6.2.1.30
   ATP + CoA + Phenylacetic acid => AMP + Phenylacetyl-CoA + Diphosphate  (cytosol)
   Rhea 20956, 20957; KEGG R02539; MetaNetX MNXR102315

13. Phenylacetyl-CoA:L-glutamine alpha-N-phenylacetyltransferase, EC 2.3.1.14
   L-Glutamine + Phenylacetyl-CoA => CoA + Alpha-N-Phenylacetyl-L-glutamine  (cytosol)
   MetaNetX MNXR102611

14. Aldehyde dehydrogenase (phenylacetaldehyde, NADP), EC 1.2.1.5
   H2O + NADP+ + Phenylacetaldehyde <=> 2 H+ + NADPH + Phenylacetic acid  (cytosol)
   Genes: ALDH3B2 or ALDH3B1 or ALDH3A1 or ALDH1A3
   KEGG R02537; MetaNetX MNXR95742

15. Formation of Phenyl-Lactate
   NAD+ + Phenyllactate <=> H+ + NADH + Phenylpyruvate  (cytosol)

16. Phenylpyruvate:oxygen oxidoreductase (hydroxylating,decarboxylating), EC 1.13.11.27
   O2 + Phenylpyruvate => 2-Hydroxyphenylacetate + CO2  (cytosol)
   Genes: HPD
   KEGG R01372; MetaNetX MNXR103126

17. Phenylalanine transaminase, EC 2.6.1.1, 2.6.1.42, 2.6.1.5, 2.6.1.57, 2.6.1.58, 2.6.1.9
   2-Oxoglutarate + L-Phenylalanine <=> L-Glutamate + Phenylpyruvate  (cytosol)
   Genes: GOT1
   KEGG R00694; MetaNetX MNXR102631

18. Hydroxylation of 3- (3-Hydroxyphenyl)Propionate
   3-(3-hydroxy-phenyl)propionate + H+ + NADPH + O2 => 3-(3-Hydroxy-Phenyl)Propionate Hydroxy Derivative + H2O + NADP+  (cytosol)

19. Glucuronidation of 3- (3-Hydroxyphenyl)Propionate Hydroxy Derivative
   3-(3-Hydroxy-Phenyl)Propionate Hydroxy Derivative + UDP-D-glucuronate => 3-(3-Hydroxy-Phenyl)Propionate Hydroxy Derivative Glucuronide + H+ + UDP  (cytosol)

20. Phenylacetate Coenzyme A Ligase, Mitochondrial
   ATP + CoA + Phenylacetic acid => AMP + Phenylacetyl-CoA + Diphosphate  (mitochondria)

21. Glycine N-phenylacetyltransferase, EC 2.3.1.13, 2.3.1.192
   Glycine + Phenylacetyl-CoA <=> CoA + H+ + Phenylacetylglycine  (mitochondria)
   Genes: GLYAT
   Rhea 27850, 27851; KEGG R05841; MetaNetX MNXR102612

22. L-Metanephrine:Oxygen Oxidoreductase (Deaminating) (Flavin-Containing)
   H2O + Metanephrine + O2 => 3-Methoxy-4-hydroxyphenylglycolaldehyde + Hydrogen peroxide + Methylamine  (cytosol)
   Genes: MAOB or MAOA

23. Catechol O-Methyltransferase
   3,4-Dihydroxymandelate + S-Adenosyl-L-methionine <=> 3-Methoxy-4-hydroxymandelate + S-Adenosyl-L-homocysteine + H+  (cytosol)
   Genes: COMT or LRTOMT

24. 4-Coumarate:Coa Ligase (AMP-Forming), EC 6.2.1.12
   Trans 4 Hydroxycinnamate + ATP + CoA => AMP + P coumaroyl CoA + Diphosphate  (cytosol)
   Rhea 19641, 19642; KEGG R01616; MetaNetX MNXR94998

25. HMR 6785
   CoA + P coumaroyl CoA + H2O + NAD+ => 4 hydroxybenoyl CoA + Acetyl-CoA + H+ + NADH  (cytosol)

26. 4-Hydroxybenzoyl Coenzyme A Hydrolase
   4 hydroxybenoyl CoA + H2O => 4-Hydroxybenzoate + CoA + H+  (cytosol)

27. Aldehyde dehydrogenase  4 hydroxyphenylacetaldehyde  NAD, EC 1.2.1.29, 1.2.1.5, 1.2.1.53
   4-Hydroxyphenylacetaldehyde + H2O + NAD+ => 4-Hydroxyphenylacetate + 2 H+ + NADH  (cytosol)
   Genes: ALDH3B2 or ALDH3B1 or ALDH3A1 or ALDH1A3
   Rhea 17273, 17274; KEGG R02695; MetaNetX MNXR95004

28. Thyroxine 5'-Deiodinase
   3,3'-diiodo-L-thyronine + I c + NADP+ <=> NADPH + Triiodothyronine  (cytosol)
   Genes: DIO2 or DIO3 or DIO1

29. L-Thyroxine Iodohydrolase (Reducing)
   I c + NADP+ + Triiodothyronine <=> NADPH + L-Thyroxine  (cytosol)
   Genes: DIO2 or DIO1

30. Thyroxine 5'-Deiodinase
   3,3'-diiodo-L-thyronine + I c + NADP+ <=> Reverse-triiodthyronine + NADPH  (cytosol)
   Genes: DIO2 or DIO1

31. HMR 6838
   Reverse-triiodthyronine + 3'-Phosphoadenylyl sulfate => H+ + Adenosine 3',5'-bisphosphate + Triiodothyronine sulfate  (cytosol)
   Genes: SULT1C2 or SULT1B1 or SULT1A3

32. Steryl-Sulfatase
   H2O + Triiodothyronine sulfate => Reverse-triiodthyronine + H+ + Sulfate  (cytosol)
   Genes: STS

33. HMR 6844
   3',5'-diiodo-L-thyronine + 3'-Phosphoadenylyl sulfate => 3,5-Diiodo-L-Thyronine 4-O-Sulfate + H+ + Adenosine 3',5'-bisphosphate  (cytosol)
   Genes: SULT1C2 or SULT1B1 or SULT1A3

34. HMR 6850
   3'-monoiodo-L-thyronine + 3'-Phosphoadenylyl sulfate => 3'-monoiodo-L-thyronine 4'-O-sulfate + H+ + Adenosine 3',5'-bisphosphate  (cytosol)
   Genes: SULT1C2 or SULT1B1 or SULT1A3

35. L-Phenylalanine:Oxygen Oxidoreductase (Decarboxylating)
   O2 + L-Phenylalanine => 2-Phenylacetamide + CO2 + H2O  (cytosol)
   Genes: PXDNL or EPX or PRDX6 or PXDN or LPO

36. 2-Phenylacetamide Amidohydrolase
   2-Phenylacetamide + H2O => Ammonium + Phenylacetic acid  (cytosol)
   Genes: FAAH2

Genes: MAOB, MAOA, AOC2, AOC1, TAT, GOT2, PAH, DDC, HPD, ALDH3B2, ALDH3B1, ALDH3A1, ALDH1A3, GLYAT, GOT1, TH, TYR, COMT, LRTOMT, IL4I1, DIO2, DIO3, DIO1, SULT1C2, SULT1B1, SULT1A3, STS, PXDNL, EPX, PRDX6, PXDN, LPO, FAAH2